A KEGG organism pathway
Organism: Xenorhabdus nematophila AN6/1 (Prokaryotes > Bacteria > Enterobacteria > Xenorhabdus)
Derived from the reference map by orthology, which does not show that the pathway is active here.

Reaction sequence 1
1) Sulfate <=> Adenylyl sulfate. ATP + Sulfate <=> Diphosphate + Adenylyl sulfate (R00529, EC 2.7.7.4). Catalysed by bifunctional enzyme CysN/CysC: nodQ (XNC2_3362); sulfate adenylyltransferase subunit 1: cysN (XNC2_3709); sulfate adenylyltransferase subunit 2: cysD (XNC2_3710), nodP (XNC2_3363).
2) Adenylyl sulfate => 3'-Phosphoadenylyl sulfate. ATP + Adenylyl sulfate <=> ADP + 3'-Phosphoadenylyl sulfate (R00509, EC 2.7.1.25). Catalysed by adenylylsulfate kinase: cysC (XNC2_3708); bifunctional enzyme CysN/CysC: nodQ.
3) 3'-Phosphoadenylyl sulfate => Sulfite. Thioredoxin + 3'-Phosphoadenylyl sulfate <=> Thioredoxin disulfide + Sulfite + Adenosine 3',5'-bisphosphate (R02021, EC 1.8.4.8). Catalysed by phosphoadenosine phosphosulfate reductase: cysH (XNC2_3712).
4) Sulfite <=> Hydrogen sulfide. Hydrogen sulfide + 3 NADP+ + 3 H2O <=> Sulfite + 3 NADPH + 3 H+ (R00858, EC 1.8.1.2). Catalysed by sulfite reductase (NADPH) flavoprotein alpha-component: cysJ (XNC2_3714); sulfite reductase (NADPH) hemoprotein beta-component: cysI (XNC2_3713).

Reaction sequence 2
1) L-Serine => O-Acetyl-L-serine. L-Serine + Acetyl-CoA <=> O-Acetyl-L-serine + CoA (R00586, EC 2.3.1.30). Catalysed by serine O-acetyltransferase: cysE (XNC2_0143).
2) O-Acetyl-L-serine + Hydrogen sulfide => L-Cysteine. O-Acetyl-L-serine + Hydrogen sulfide <=> L-Cysteine + Acetate (R00897, EC 2.5.1.47). Catalysed by cysteine synthase: XNC2_0956, XNC2_1066, cysK (XNC2_3091).

Further reactions
3-(Methylthio)propanoate => 3-(Methylthio)propanoyl-CoA. ATP + 3-(Methylthio)propanoate + CoA <=> AMP + Diphosphate + 3-(Methylthio)propanoyl-CoA (R10820, EC 6.2.1.44). Catalysed by 3-(methylthio)propionyl---CoA ligase: XNC2_1152.
3'-Phosphoadenylyl sulfate => Adenylyl sulfate. 3'-Phosphoadenylyl sulfate + H2O <=> Adenylyl sulfate + Orthophosphate (R00508, EC 3.1.3.7). Catalysed by 3'(2'), 5'-bisphosphate nucleotidase: XNC2_3364, cysQ (XNC2_0462).
O-Succinyl-L-homoserine + Hydrogen sulfide => Succinate + L-Homocysteine. O-Succinyl-L-homoserine + Hydrogen sulfide <=> L-Homocysteine + Succinate (R01288, EC 2.5.1.48). Catalysed by cystathionine gamma-synthase: metB (XNC2_0229).
Thiosulfate => Sulfite. Thiosulfate + Cyanide ion <=> Sulfite + Thiocyanate (R01931, EC 2.8.1.1). Catalysed by thiosulfate/3-mercaptopyruvate sulfurtransferase: sseA (XNC2_1434); thiosulfate sulfurtransferase: glpE (XNC2_4323).
L-Homoserine => O-Succinyl-L-homoserine. Succinyl-CoA + L-Homoserine <=> CoA + O-Succinyl-L-homoserine (R01777, EC 2.3.1.46). Catalysed by homoserine O-succinyltransferase/O-acetyltransferase: metA (XNC2_3826).

Other genes on the map
cysP (XNC2_3108): thiosulfate transport protein (ABC superfamily, peri_bind) [K02048]
sbp (XNC2_0100): sulfate transport protein (ABC superfamily, peri_bind) [K23163]
cysU (XNC2_3107): thiosulfate transport protein (ABC superfamily, membrane) [K02046]
cysW (XNC2_3105): thiosulfate permease W protein (ABC superfamily, membrane) [K02047]
cysA (XNC2_3104): sulfate permease A protein, chromate resistance (ABC superfamily, atp_bind) [K02045; EC 7.3.2.3]

This pathway is Sulfur metabolism - Xenorhabdus nematophila AN6/1.
KEGG pathway xnm00920
Class: Metabolism > Energy metabolism

Modules complete in this genome
Cysteine biosynthesis, serine => cysteine (M00021)
Assimilatory sulfate reduction, sulfate => H2S (M00176)
